One subsystem of KBase model GCF_000025725.1, a genome-scale metabolic model of Denitrovibrio acetiphilus DSM 12809: 30 reactions and 12 genes.
The model file names no subsystems; reactions are grouped by the subsystem or pathway that their identifiers have in BiGG, VMH, KEGG or MetaCyc, so a group may be only a fragment of its pathway.

reaction | equation | compartment | EC | gene rule | PMID
biotin-carboxyl-carrier-protein:carbon-dioxide ligase (ADP-forming) | ATP + H2CO3 + Holo-[carboxylase] <=> ADP + Phosphate + H+ + Carboxybiotin-carboxyl-carrier protein | cytosol | 6.3.4.14 | DACET_RS00330 and DACET_RS09730 and DACET_RS00335 | -
Dodecanoyl-[acyl-carrier protein]:malonyl-CoA C-acyltransferase(decarboxylating, oxoacyl- and enoyl-reducing) | NADH + 2 H+ + (2E)-Dodecenoyl-[acp] => NAD + Dodecanoyl-ACP | cytosol | 1.3.1.9, 2.3.1.86 | DACET_RS14655 | -
dodecanoyl-[acyl-carrier-protein]:malonyl-[acyl-carrier-protein] C-acyltransferase (decarboxylating) | Dodecanoyl-ACP + Malonyl-acyl-carrierprotein- => CO2 + 3-oxotetradecanoyl-acp + ACP | cytosol | 2.3.1.179, 2.3.1.180, 2.3.1.41 | DACET_RS15200 and DACET_RS15180 | -
(3R)-3-Hydroxytetradecanoyl-[acyl-carrier-protein]:NADP+ oxidoreductase | NADP + HMA <=> NADPH + 3-oxotetradecanoyl-acp | cytosol | 1.1.1.100, 2.3.1.85, 2.3.1.86 | DACET_RS10100 and DACET_RS15190 and DACET_RS00205 | -
[Acyl-carrier-protein] acetyltransferase | CoA + H+ + hexadecanoyl-acp <=> Palmitoyl-CoA + ACP | cytosol | - | DACET_RS15185 | -
Malonyl-CoA:[acyl-carrier-protein] S-malonyltransferase | H+ + Malonyl-CoA + ACP <=> CoA + Malonyl-acyl-carrierprotein- | cytosol | 2.3.1.39, 2.3.1.85, 2.3.1.86 | DACET_RS15185 | -
butyryl-[acyl-carrier protein]:malonyl-[acyl-carrier-protein] C-acyltransferase (decarboxylating) | Butyryl-ACP + Malonyl-acyl-carrierprotein- => CO2 + 3-Oxohexanoyl-[acp] + ACP | cytosol | 2.3.1.179, 2.3.1.180, 2.3.1.41 | DACET_RS15200 and DACET_RS15180 | -
(3R)-3-Hydroxyhexanoyl-[acyl-carrier-protein]:NADP+ oxidoreductase | NADP + D-3-Hydroxyhexanoyl-[acp] <=> NADPH + 3-Oxohexanoyl-[acp] | cytosol | 1.1.1.100, 2.3.1.85, 2.3.1.86 | DACET_RS00205 and DACET_RS15190 and DACET_RS10100 | -
acetyl-CoA:[acyl-carrier-protein] S-acetyltransferase | Acetyl-CoA + ACP <=> CoA + Acetyl-ACP | cytosol | 2.3.1.179, 2.3.1.180, 2.3.1.38 | DACET_RS15200 and DACET_RS15180 | -
Acyl-[acyl-carrier-protein]:malonyl-[acyl-carrier-protein] C-acyltransferase (decarboxylating) | Malonyl-acyl-carrierprotein- + Acetyl-ACP => CO2 + Acetoacetyl-ACP + ACP | cytosol | 2.3.1.179, 2.3.1.180, 2.3.1.41 | DACET_RS15200 and DACET_RS15180 | -
(3R)-3-Hydroxybutanoyl-[acyl-carrier protein]:NADP+ oxidoreductase | NADP + (R)-3-Hydroxybutanoyl-[acyl-carrier protein] <=> NADPH + Acetoacetyl-ACP | cytosol | 1.1.1.100, 2.3.1.85, 2.3.1.86 | DACET_RS10100 and DACET_RS15190 and DACET_RS00205 | -
fatty-acyl-ACP synthase (n-C14:0ACP), mitochondrial | H2O + 2 NADP + CO2 + Myristoyl-ACP + ACP => 2 NADPH + 2 H+ + Dodecanoyl-ACP + Malonyl-acyl-carrierprotein- | cytosol | - | - | -
hexanoyl-[acyl-carrier protein]:malonyl-[acyl-carrier-protein] C-acyltransferase (decarboxylating) | H+ + Hexanoyl-ACP + Malonyl-acyl-carrierprotein- => CO2 + 3-oxooctanoyl-acp + ACP | cytosol | 2.3.1.179, 2.3.1.180, 2.3.1.41 | DACET_RS15200 and DACET_RS15180 | -
(3R)-3-Hydroxyoctanoyl-[acyl-carrier-protein]:NADP+ oxidoreductase | NADP + (R)-3-Hydroxyoctanoyl-[acyl-carrier protein] <=> NADPH + H+ + 3-oxooctanoyl-acp | cytosol | 1.1.1.100, 2.3.1.85, 2.3.1.86 | DACET_RS10100 and DACET_RS15190 and DACET_RS00205 | -
Decanoyl-[acyl-carrier protein]:malonyl-[acyl-carrier-protein] C-acyltransferase (decarboxylating) | Decanoyl-ACP + Malonyl-acyl-carrierprotein- => CO2 + 3-oxododecanoyl-acp + ACP | cytosol | 2.3.1.179, 2.3.1.180, 2.3.1.41 | DACET_RS15200 and DACET_RS15180 | -
(3R)-3-Hydroxydodecanoyl-[acyl-carrier-protein]:NADP+ oxidoreductase | NADP + D-3-Hydroxydodecanoyl-[acp] <=> NADPH + 3-oxododecanoyl-acp | cytosol | 1.1.1.100, 2.3.1.85, 2.3.1.86 | DACET_RS10100 and DACET_RS15190 and DACET_RS00205 | -
Tetradecanoyl-[acyl-carrier protein]:malonyl-[acyl-carrier-protein] C-acyltransferase (decarboxylating) | Myristoyl-ACP + Malonyl-acyl-carrierprotein- => CO2 + 3-oxohexadecanoyl-acp + ACP | cytosol | 2.3.1.179, 2.3.1.180, 2.3.1.41 | DACET_RS15200 and DACET_RS15180 | -
(3R)-3-Hydroxypalmitoyl-[acyl-carrier-protein]:NADP+ oxidoreductase | NADP + R-3-hydroxypalmitoyl-acyl-carrierprotein- <=> NADPH + 3-oxohexadecanoyl-acp | cytosol | 1.1.1.100, 2.3.1.85, 2.3.1.86 | DACET_RS00205 and DACET_RS15190 and DACET_RS10100 | -
Octanoyl-[acyl-carrier protein]:malonyl-[acyl-carrier-protein] C-acyltransferase (decarboxylating) | Octanoyl-ACP + Malonyl-acyl-carrierprotein- => CO2 + 3-oxodecanoyl-acp + ACP | cytosol | 2.3.1.179, 2.3.1.180, 2.3.1.41 | DACET_RS15200 and DACET_RS15180 | -
(3R)-3-Hydroxydecanoyl-[acyl-carrier-protein]:NADP+ oxidoreductase | NADP + (R)-3-Hydroxydecanoyl-[acyl-carrier protein] <=> NADPH + H+ + 3-oxodecanoyl-acp | cytosol | 1.1.1.100, 2.3.1.85, 2.3.1.86 | DACET_RS00205 and DACET_RS15190 and DACET_RS10100 | -
Decanoyl-[acyl-carrier protein]:malonyl-CoA C-acyltransferase(decarboxylating, oxoacyl- and enoyl-reducing) | NADH + 2 H+ + (2E)-Decenoyl-[acp] => NAD + Decanoyl-ACP | cytosol | 1.3.1.9, 2.3.1.86 | DACET_RS14655 | -
Butyryl-[acyl-carrier protein]:malonyl-CoA C-acyltransferase(decarboxylating, oxoacyl- and enoyl-reducing) | NADH + 2 H+ + But-2-enoyl-[acyl-carrier protein] => NAD + Butyryl-ACP | cytosol | 1.3.1.9, 2.3.1.86 | DACET_RS14655 | -
rxn07579 | NADH + H+ + (2E)-Octadecenoyl-[acp] <=> NAD + Stearoyl-[acyl-carrier protein] | cytosol | 1.3.1.-, 1.3.1.9 | DACET_RS14655 | -
fatty-acid--CoA ligase (hexadecenoate), peroxisomal | ATP + CoA + hexadecenoate => PPi + AMP + Hexadecenoyl-CoA | cytosol | - | DACET_RS05990 and DACET_RS11350 | -
Octanoyl-[acyl-carrier protein]:malonyl-CoA C-acyltransferase(decarboxylating, oxoacyl- and enoyl-reducing) | NADH + H+ + (2E)-Octenoyl-[acp] => NAD + Octanoyl-ACP | cytosol | 1.3.1.9, 2.3.1.86 | DACET_RS14655 | -
Palmitate:CoA ligase (AMP-forming) | ATP + CoA + Palmitate => PPi + AMP + H+ + Palmitoyl-CoA | cytosol | 6.2.1.3 | DACET_RS05990 and DACET_RS11350 | -
Acetyl-CoA:carbon-dioxide ligase (ADP-forming) | ATP + Acetyl-CoA + H2CO3 <=> ADP + Phosphate + H+ + Malonyl-CoA | cytosol | 6.4.1.2 | DACET_RS09730 | -
Hexadecanoyl-[acyl-carrier protein]:malonyl-CoA C-acyltransferase(decarboxylating, oxoacyl- and enoyl-reducing) | NADH + H+ + (2E)-Hexadecenoyl-[acp] => NAD + hexadecanoyl-acp | cytosol | 1.3.1.9, 2.3.1.86 | DACET_RS14655 | -
Tetradecanoyl-[acyl-carrier protein]:malonyl-CoA C-acyltransferase(decarboxylating, oxoacyl- and enoyl-reducing) | NADH + 2 H+ + (2E)-Tetradecenoyl-[acp] => NAD + Myristoyl-ACP | cytosol | 1.3.1.9, 2.3.1.86 | DACET_RS14655 | -
Hexanoyl-[acyl-carrier protein]:malonyl-CoA C-acyltransferase(decarboxylating, oxoacyl- and enoyl-reducing) | NADH + H+ + (2E)-Hexenoyl-[acp] => NAD + Hexanoyl-ACP | cytosol | 1.3.1.9, 2.3.1.86 | DACET_RS14655 | -

Genes: DACET_RS15200, DACET_RS15180, DACET_RS00330, DACET_RS09730, DACET_RS00335, DACET_RS14655, DACET_RS15185, DACET_RS00205, DACET_RS15190, DACET_RS10100, DACET_RS05990, DACET_RS11350

Subsystem: Fatty acid biosynthesis